Reactions with no subsystem in an organism or community that the file does not name (part 61 of 106)
Subsystem of modelKMX_Hemoglobin (edkerk/pcSecYeastSpecies), a genome-scale metabolic model of an organism or community that the file does not name. It holds 17128 reactions and 738 genes.

13647. Biding of KLMA_50235-SRPC-SRC to the translocator SEC61C SRCPC and SRC dissociation
   2 H2O + 2 GTP + KLMA 50235 translocate 2 -> H+ + 2 phosphate + 2 GDP + KLMA 50235 translocate 3  (cytoplasm)

13648. Biding of KLMA_50235-SRPC-SRC to the translocator SEC61C alternative SRCPC and SRC dissociation
   2 H2O + 2 GTP + KLMA 50235 translocate 2 -> H+ + 2 phosphate + 2 GDP + KLMA 50235 translocate 3  (cytoplasm)

13649. KLMA_50241 folding into c
   KLMA 50241 peptide -> KLMA 50241 folding  (cytoplasm)

13650. KLMA_50241 Misfolding
   KLMA 50241 folding -> KLMA 50241 misfolding  (cytoplasm)

13651. KLMA_50241 Misfolding
   KLMA 50241 misfolding -> KLMA 50241 subunit  (cytoplasm)

13652. r_KLMA_50241_subunit_degradation
   292 ATP + 292 H2O + KLMA 50241 subunit -> 292 H+ + 292 ADP + 292 phosphate + 9 L-glycine + 21 L-serine + 23 L-glutamate + 8 L-glutamine + 14 L-aspartate + 13 L-alanine + 8 L-asparagine + 18 L-arginine + 11 L-threonine + 2 L-cysteine + 7 L-tryptophan + 3 L-methionine + 14 L-leucine + 12 L-valine + 11 L-isoleucine + 18 L-lysine + 12 L-proline + 3 L-histidine + 15 L-phenylalanine + 4 L-tyrosine  (cytoplasm)

13653. KLMA_50250 signal peptide recognition
   KLMA 50250 peptide -> KLMA 50250 translocate 1  (cytoplasm)

13654. KLMA_50250 signal peptide recognition
   KLMA 50250 translocate 1 -> KLMA 50250 translocate 2  (cytoplasm)

13655. Biding of KLMA_50250-SRPC-SRC to the translocator SEC61C SRCPC and SRC dissociation
   2 H2O + 2 GTP + KLMA 50250 translocate 2 -> H+ + 2 phosphate + 2 GDP + KLMA 50250 translocate 3  (cytoplasm)

13656. Biding of KLMA_50250-SRPC-SRC to the translocator SEC61C alternative SRCPC and SRC dissociation
   2 H2O + 2 GTP + KLMA 50250 translocate 2 -> H+ + 2 phosphate + 2 GDP + KLMA 50250 translocate 3  (cytoplasm)

13657. KLMA_50258 folding into c
   KLMA 50258 peptide -> KLMA 50258 folding  (cytoplasm)

13658. KLMA_50258 Misfolding
   KLMA 50258 folding -> KLMA 50258 misfolding  (cytoplasm)

13659. KLMA_50258 Misfolding
   KLMA 50258 misfolding -> KLMA 50258 subunit  (cytoplasm)

13660. r_KLMA_50258_subunit_degradation
   592 ATP + 592 H2O + KLMA 50258 subunit -> 592 H+ + 592 ADP + 592 phosphate + 22 L-glycine + 30 L-serine + 39 L-glutamate + 19 L-glutamine + 26 L-aspartate + 25 L-alanine + 19 L-asparagine + 30 L-arginine + 23 L-threonine + 5 L-cysteine + 8 L-tryptophan + 13 L-methionine + 34 L-leucine + 36 L-valine + 35 L-isoleucine + 31 L-lysine + 19 L-proline + 9 L-histidine + 12 L-phenylalanine + 22 L-tyrosine  (cytoplasm)

13661. KLMA_50267 signal peptide recognition
   KLMA 50267 peptide -> KLMA 50267 translocate 1  (cytoplasm)

13662. KLMA_50267 signal peptide recognition
   KLMA 50267 translocate 1 -> KLMA 50267 translocate 2  (cytoplasm)

13663. Biding of KLMA_50267-SRPC-SRC to the translocator SEC61C SRCPC and SRC dissociation
   2 H2O + 2 GTP + KLMA 50267 translocate 2 -> H+ + 2 phosphate + 2 GDP + KLMA 50267 translocate 3  (cytoplasm)

13664. Biding of KLMA_50267-SRPC-SRC to the translocator SEC61C alternative SRCPC and SRC dissociation
   2 H2O + 2 GTP + KLMA 50267 translocate 2 -> H+ + 2 phosphate + 2 GDP + KLMA 50267 translocate 3  (cytoplasm)

13665. KLMA_50269 folding into c
   KLMA 50269 peptide -> KLMA 50269 folding  (cytoplasm)

13666. KLMA_50269 Misfolding
   KLMA 50269 folding -> KLMA 50269 misfolding  (cytoplasm)

13667. KLMA_50269 Misfolding
   KLMA 50269 misfolding -> KLMA 50269 subunit  (cytoplasm)

13668. r_KLMA_50269_subunit_degradation
   561 ATP + 561 H2O + KLMA 50269 subunit -> 561 H+ + 561 ADP + 561 phosphate + 26 L-glycine + 26 L-serine + 27 L-glutamate + 17 L-glutamine + 40 L-aspartate + 25 L-alanine + 8 L-asparagine + 14 L-arginine + 23 L-threonine + 7 L-cysteine + 3 L-tryptophan + 10 L-methionine + 30 L-leucine + 29 L-valine + 22 L-isoleucine + 49 L-lysine + 21 L-proline + 8 L-histidine + 35 L-phenylalanine + 13 L-tyrosine  (cytoplasm)

13669. KLMA_50270 folding into c
   KLMA 50270 peptide -> KLMA 50270 folding  (cytoplasm)

13670. KLMA_50270 Misfolding
   KLMA 50270 folding -> KLMA 50270 misfolding  (cytoplasm)

13671. KLMA_50270 Misfolding
   KLMA 50270 misfolding -> KLMA 50270 subunit  (cytoplasm)

13672. r_KLMA_50270_subunit_degradation
   273 ATP + 273 H2O + KLMA 50270 subunit -> 273 H+ + 273 ADP + 273 phosphate + 13 L-glycine + 11 L-serine + 14 L-glutamate + 4 L-glutamine + 19 L-aspartate + 17 L-alanine + 9 L-asparagine + 10 L-arginine + 13 L-threonine + 7 L-cysteine + L-tryptophan + 8 L-methionine + 16 L-leucine + 15 L-valine + 15 L-isoleucine + 12 L-lysine + 8 L-proline + 8 L-histidine + 5 L-phenylalanine + 6 L-tyrosine  (cytoplasm)

13673. KLMA_50271_Post_translation_PSTA_sec_RAC_complex
   KLMA 50271 peptide -> KLMA 50271 translocate 1  (cytoplasm)

13674. KLMA_50271_Post_translation_PSTA_sec_Ssa1_Ydj1_Snl1_complex
   ATP + H2O + KLMA 50271 translocate 1 -> H+ + ADP + phosphate + KLMA 50271 translocate 2  (cytoplasm)

13675. KLMA_50271_Post_translation_PSTA_sec_SEC61SEC63C_complex
   KLMA 50271 translocate 2 -> KLMA 50271 translocate 3  (cytoplasm)

13676. KLMA_50278_Post_translation_PSTA_sec_RAC_complex
   KLMA 50278 peptide -> KLMA 50278 translocate 1  (cytoplasm)

13677. KLMA_50278_Post_translation_PSTA_sec_Ssa1_Ydj1_Snl1_complex
   ATP + H2O + KLMA 50278 translocate 1 -> H+ + ADP + phosphate + KLMA 50278 translocate 2  (cytoplasm)

13678. KLMA_50278_Post_translation_PSTA_sec_SEC61SEC63C_complex
   KLMA 50278 translocate 2 -> KLMA 50278 translocate 3  (cytoplasm)

13679. KLMA_50283 folding into c
   KLMA 50283 peptide -> KLMA 50283 folding  (cytoplasm)

13680. KLMA_50283 Misfolding
   KLMA 50283 folding -> KLMA 50283 misfolding  (cytoplasm)

13681. KLMA_50283 Misfolding
   KLMA 50283 misfolding -> KLMA 50283 subunit  (cytoplasm)

13682. r_KLMA_50283_subunit_degradation
   1753 ATP + 1753 H2O + KLMA 50283 subunit -> 1753 H+ + 1753 ADP + 1753 phosphate + 104 L-glycine + 110 L-serine + 90 L-glutamate + 55 L-glutamine + 75 L-aspartate + 112 L-alanine + 59 L-asparagine + 53 L-arginine + 71 L-threonine + 19 L-cysteine + 17 L-tryptophan + 36 L-methionine + 127 L-leucine + 99 L-valine + 71 L-isoleucine + 73 L-lysine + 67 L-proline + 26 L-histidine + 59 L-phenylalanine + 27 L-tyrosine  (cytoplasm)

13683. KLMA_50284 signal peptide recognition
   KLMA 50284 peptide -> KLMA 50284 translocate 1  (cytoplasm)

13684. KLMA_50284 signal peptide recognition
   KLMA 50284 translocate 1 -> KLMA 50284 translocate 2  (cytoplasm)

13685. Biding of KLMA_50284-SRPC-SRC to the translocator SEC61C SRCPC and SRC dissociation
   2 H2O + 2 GTP + KLMA 50284 translocate 2 -> H+ + 2 phosphate + 2 GDP + KLMA 50284 translocate 3  (cytoplasm)

13686. Biding of KLMA_50284-SRPC-SRC to the translocator SEC61C alternative SRCPC and SRC dissociation
   2 H2O + 2 GTP + KLMA 50284 translocate 2 -> H+ + 2 phosphate + 2 GDP + KLMA 50284 translocate 3  (cytoplasm)

13687. KLMA_50290 signal peptide recognition
   KLMA 50290 peptide -> KLMA 50290 translocate 1  (cytoplasm)

13688. KLMA_50290 signal peptide recognition
   KLMA 50290 translocate 1 -> KLMA 50290 translocate 2  (cytoplasm)

13689. Biding of KLMA_50290-SRPC-SRC to the translocator SEC61C SRCPC and SRC dissociation
   2 H2O + 2 GTP + KLMA 50290 translocate 2 -> H+ + 2 phosphate + 2 GDP + KLMA 50290 translocate 3  (cytoplasm)

13690. Biding of KLMA_50290-SRPC-SRC to the translocator SEC61C alternative SRCPC and SRC dissociation
   2 H2O + 2 GTP + KLMA 50290 translocate 2 -> H+ + 2 phosphate + 2 GDP + KLMA 50290 translocate 3  (cytoplasm)

13691. KLMA_50296 folding into c
   KLMA 50296 peptide -> KLMA 50296 folding  (cytoplasm)

13692. KLMA_50296 Misfolding
   KLMA 50296 folding -> KLMA 50296 misfolding  (cytoplasm)

13693. KLMA_50296 Misfolding
   KLMA 50296 misfolding -> KLMA 50296 subunit  (cytoplasm)

13694. r_KLMA_50296_subunit_degradation
   348 ATP + 348 H2O + KLMA 50296 subunit -> 348 H+ + 348 ADP + 348 phosphate + 20 L-glycine + 11 L-serine + 17 L-glutamate + 8 L-glutamine + 16 L-aspartate + 33 L-alanine + 14 L-asparagine + 12 L-arginine + 17 L-threonine + L-cysteine + 3 L-methionine + 21 L-leucine + 20 L-valine + 25 L-isoleucine + 21 L-lysine + 9 L-proline + 2 L-histidine + 7 L-phenylalanine + 12 L-tyrosine  (cytoplasm)

13695. KLMA_50304 folding into c
   KLMA 50304 peptide -> KLMA 50304 folding  (cytoplasm)

13696. KLMA_50304 Misfolding
   KLMA 50304 folding -> KLMA 50304 misfolding  (cytoplasm)

13697. KLMA_50304 Misfolding
   KLMA 50304 misfolding -> KLMA 50304 subunit  (cytoplasm)

13698. r_KLMA_50304_subunit_degradation
   2780 ATP + 2780 H2O + KLMA 50304 subunit -> 2780 H+ + 2780 ADP + 2780 phosphate + 170 L-glycine + 150 L-serine + 138 L-glutamate + 65 L-glutamine + 140 L-aspartate + 152 L-alanine + 93 L-asparagine + 103 L-arginine + 107 L-threonine + 36 L-cysteine + 25 L-tryptophan + 47 L-methionine + 200 L-leucine + 150 L-valine + 136 L-isoleucine + 152 L-lysine + 92 L-proline + 46 L-histidine + 77 L-phenylalanine + 61 L-tyrosine  (cytoplasm)

13699. KLMA_50315 folding into c
   KLMA 50315 peptide -> KLMA 50315 folding  (cytoplasm)

13700. KLMA_50315 Misfolding
   KLMA 50315 folding -> KLMA 50315 misfolding  (cytoplasm)

13701. KLMA_50315 Misfolding
   KLMA 50315 misfolding -> KLMA 50315 subunit  (cytoplasm)

13702. r_KLMA_50315_subunit_degradation
   499 ATP + 499 H2O + KLMA 50315 subunit -> 499 H+ + 499 ADP + 499 phosphate + 44 L-glycine + 21 L-serine + 20 L-glutamate + 11 L-glutamine + 24 L-aspartate + 34 L-alanine + 9 L-asparagine + 10 L-arginine + 31 L-threonine + 13 L-cysteine + 3 L-tryptophan + 7 L-methionine + 24 L-leucine + 44 L-valine + 16 L-isoleucine + 29 L-lysine + 12 L-proline + 11 L-histidine + 16 L-phenylalanine + 6 L-tyrosine  (cytoplasm)

13703. KLMA_50317 folding into c
   KLMA 50317 peptide -> KLMA 50317 folding  (cytoplasm)

13704. KLMA_50317 Misfolding
   KLMA 50317 folding -> KLMA 50317 misfolding  (cytoplasm)

13705. KLMA_50317 Misfolding
   KLMA 50317 misfolding -> KLMA 50317 subunit  (cytoplasm)

13706. r_KLMA_50317_subunit_degradation
   275 ATP + 275 H2O + KLMA 50317 subunit -> 275 H+ + 275 ADP + 275 phosphate + 13 L-glycine + 11 L-serine + 31 L-glutamate + 8 L-glutamine + 27 L-aspartate + 10 L-alanine + 7 L-asparagine + 13 L-arginine + 6 L-threonine + 5 L-cysteine + 3 L-tryptophan + 4 L-methionine + 19 L-leucine + 14 L-valine + 12 L-isoleucine + 11 L-lysine + 4 L-proline + 4 L-histidine + 3 L-phenylalanine + 8 L-tyrosine  (cytoplasm)

13707. KLMA_50327 signal peptide recognition
   KLMA 50327 peptide -> KLMA 50327 translocate 1  (cytoplasm)

13708. KLMA_50327 signal peptide recognition
   KLMA 50327 translocate 1 -> KLMA 50327 translocate 2  (cytoplasm)

13709. Biding of KLMA_50327-SRPC-SRC to the translocator SEC61C SRCPC and SRC dissociation
   2 H2O + 2 GTP + KLMA 50327 translocate 2 -> H+ + 2 phosphate + 2 GDP + KLMA 50327 translocate 3  (cytoplasm)

13710. Biding of KLMA_50327-SRPC-SRC to the translocator SEC61C alternative SRCPC and SRC dissociation
   2 H2O + 2 GTP + KLMA 50327 translocate 2 -> H+ + 2 phosphate + 2 GDP + KLMA 50327 translocate 3  (cytoplasm)

13711. KLMA_50328 folding into c
   KLMA 50328 peptide -> KLMA 50328 folding  (cytoplasm)

13712. KLMA_50328 Misfolding
   KLMA 50328 folding -> KLMA 50328 misfolding  (cytoplasm)

13713. KLMA_50328 Misfolding
   KLMA 50328 misfolding -> KLMA 50328 subunit  (cytoplasm)

13714. r_KLMA_50328_subunit_degradation
   751 ATP + 751 H2O + KLMA 50328 subunit -> 751 H+ + 751 ADP + 751 phosphate + 41 L-glycine + 41 L-serine + 38 L-glutamate + 19 L-glutamine + 36 L-aspartate + 40 L-alanine + 26 L-asparagine + 17 L-arginine + 35 L-threonine + 4 L-cysteine + 7 L-tryptophan + 13 L-methionine + 54 L-leucine + 36 L-valine + 40 L-isoleucine + 39 L-lysine + 33 L-proline + 12 L-histidine + 22 L-phenylalanine + 26 L-tyrosine  (cytoplasm)

13715. KLMA_50332_Post_translation_PSTA_sec_RAC_complex
   KLMA 50332 peptide -> KLMA 50332 translocate 1  (cytoplasm)

13716. KLMA_50332_Post_translation_PSTA_sec_Ssa1_Ydj1_Snl1_complex
   ATP + H2O + KLMA 50332 translocate 1 -> H+ + ADP + phosphate + KLMA 50332 translocate 2  (cytoplasm)

13717. KLMA_50332_Post_translation_PSTA_sec_SEC61SEC63C_complex
   KLMA 50332 translocate 2 -> KLMA 50332 translocate 3  (cytoplasm)

13718. KLMA_50345 folding into c
   KLMA 50345 peptide -> KLMA 50345 folding  (cytoplasm)

13719. KLMA_50345 Misfolding
   KLMA 50345 folding -> KLMA 50345 misfolding  (cytoplasm)

13720. KLMA_50345 Misfolding
   KLMA 50345 misfolding -> KLMA 50345 subunit  (cytoplasm)

13721. r_KLMA_50345_subunit_degradation
   488 ATP + 488 H2O + KLMA 50345 subunit -> 488 H+ + 488 ADP + 488 phosphate + 32 L-glycine + 30 L-serine + 27 L-glutamate + 14 L-glutamine + 16 L-aspartate + 24 L-alanine + 18 L-asparagine + 15 L-arginine + 20 L-threonine + 8 L-cysteine + L-tryptophan + 7 L-methionine + 35 L-leucine + 27 L-valine + 31 L-isoleucine + 19 L-lysine + 21 L-proline + 6 L-histidine + 10 L-phenylalanine + 16 L-tyrosine  (cytoplasm)

13722. KLMA_50347 folding into c
   KLMA 50347 peptide -> KLMA 50347 folding  (cytoplasm)

13723. KLMA_50347 Misfolding
   KLMA 50347 folding -> KLMA 50347 misfolding  (cytoplasm)

13724. KLMA_50347 Misfolding
   KLMA 50347 misfolding -> KLMA 50347 subunit  (cytoplasm)

13725. r_KLMA_50347_subunit_degradation
   926 ATP + 926 H2O + KLMA 50347 subunit -> 926 H+ + 926 ADP + 926 phosphate + 47 L-glycine + 42 L-serine + 46 L-glutamate + 26 L-glutamine + 43 L-aspartate + 48 L-alanine + 27 L-asparagine + 46 L-arginine + 39 L-threonine + 18 L-cysteine + 10 L-tryptophan + 21 L-methionine + 72 L-leucine + 45 L-valine + 47 L-isoleucine + 33 L-lysine + 32 L-proline + 14 L-histidine + 33 L-phenylalanine + 25 L-tyrosine  (cytoplasm)

13726. KLMA_50349 folding into c
   KLMA 50349 peptide -> KLMA 50349 folding  (cytoplasm)

13727. KLMA_50349 Misfolding
   KLMA 50349 folding -> KLMA 50349 misfolding  (cytoplasm)

13728. KLMA_50349 Misfolding
   KLMA 50349 misfolding -> KLMA 50349 subunit  (cytoplasm)

13729. r_KLMA_50349_subunit_degradation
   1146 ATP + 1146 H2O + KLMA 50349 subunit -> 1146 H+ + 1146 ADP + 1146 phosphate + 37 L-glycine + 76 L-serine + 76 L-glutamate + 33 L-glutamine + 49 L-aspartate + 54 L-alanine + 40 L-asparagine + 25 L-arginine + 55 L-threonine + 9 L-cysteine + 12 L-tryptophan + 21 L-methionine + 96 L-leucine + 58 L-valine + 47 L-isoleucine + 67 L-lysine + 30 L-proline + 15 L-histidine + 52 L-phenylalanine + 31 L-tyrosine  (cytoplasm)

13730. KLMA_50360_Post_translation_PSTA_sec_RAC_complex
   KLMA 50360 peptide -> KLMA 50360 translocate 1  (cytoplasm)

13731. KLMA_50360_Post_translation_PSTA_sec_Ssa1_Ydj1_Snl1_complex
   ATP + H2O + KLMA 50360 translocate 1 -> H+ + ADP + phosphate + KLMA 50360 translocate 2  (cytoplasm)

13732. KLMA_50360_Post_translation_PSTA_sec_SEC61SEC63C_complex
   KLMA 50360 translocate 2 -> KLMA 50360 translocate 3  (cytoplasm)

13733. KLMA_50361_Post_translation_PSTA_sec_RAC_complex
   KLMA 50361 peptide -> KLMA 50361 translocate 1  (cytoplasm)

13734. KLMA_50361_Post_translation_PSTA_sec_Ssa1_Ydj1_Snl1_complex
   ATP + H2O + KLMA 50361 translocate 1 -> H+ + ADP + phosphate + KLMA 50361 translocate 2  (cytoplasm)

13735. KLMA_50361_Post_translation_PSTA_sec_SEC61SEC63C_complex
   KLMA 50361 translocate 2 -> KLMA 50361 translocate 3  (cytoplasm)

13736. KLMA_50362 signal peptide recognition
   KLMA 50362 peptide -> KLMA 50362 translocate 1  (cytoplasm)

13737. KLMA_50362 signal peptide recognition
   KLMA 50362 translocate 1 -> KLMA 50362 translocate 2  (cytoplasm)

13738. Biding of KLMA_50362-SRPC-SRC to the translocator SEC61C SRCPC and SRC dissociation
   2 H2O + 2 GTP + KLMA 50362 translocate 2 -> H+ + 2 phosphate + 2 GDP + KLMA 50362 translocate 3  (cytoplasm)

13739. Biding of KLMA_50362-SRPC-SRC to the translocator SEC61C alternative SRCPC and SRC dissociation
   2 H2O + 2 GTP + KLMA 50362 translocate 2 -> H+ + 2 phosphate + 2 GDP + KLMA 50362 translocate 3  (cytoplasm)

13740. KLMA_50363_Post_translation_PSTA_sec_RAC_complex
   KLMA 50363 peptide -> KLMA 50363 translocate 1  (cytoplasm)

13741. KLMA_50363_Post_translation_PSTA_sec_Ssa1_Ydj1_Snl1_complex
   ATP + H2O + KLMA 50363 translocate 1 -> H+ + ADP + phosphate + KLMA 50363 translocate 2  (cytoplasm)

13742. KLMA_50363_Post_translation_PSTA_sec_SEC61SEC63C_complex
   KLMA 50363 translocate 2 -> KLMA 50363 translocate 3  (cytoplasm)

13743. KLMA_50364_Post_translation_PSTA_sec_RAC_complex
   KLMA 50364 peptide -> KLMA 50364 translocate 1  (cytoplasm)

13744. KLMA_50364_Post_translation_PSTA_sec_Ssa1_Ydj1_Snl1_complex
   ATP + H2O + KLMA 50364 translocate 1 -> H+ + ADP + phosphate + KLMA 50364 translocate 2  (cytoplasm)

13745. KLMA_50364_Post_translation_PSTA_sec_SEC61SEC63C_complex
   KLMA 50364 translocate 2 -> KLMA 50364 translocate 3  (cytoplasm)

13746. KLMA_50368 signal peptide recognition
   KLMA 50368 peptide -> KLMA 50368 translocate 1  (cytoplasm)

13747. KLMA_50368 signal peptide recognition
   KLMA 50368 translocate 1 -> KLMA 50368 translocate 2  (cytoplasm)

13748. Biding of KLMA_50368-SRPC-SRC to the translocator SEC61C SRCPC and SRC dissociation
   2 H2O + 2 GTP + KLMA 50368 translocate 2 -> H+ + 2 phosphate + 2 GDP + KLMA 50368 translocate 3  (cytoplasm)

13749. Biding of KLMA_50368-SRPC-SRC to the translocator SEC61C alternative SRCPC and SRC dissociation
   2 H2O + 2 GTP + KLMA 50368 translocate 2 -> H+ + 2 phosphate + 2 GDP + KLMA 50368 translocate 3  (cytoplasm)

13750. KLMA_50381 signal peptide recognition
   KLMA 50381 peptide -> KLMA 50381 translocate 1  (cytoplasm)

13751. KLMA_50381 signal peptide recognition
   KLMA 50381 translocate 1 -> KLMA 50381 translocate 2  (cytoplasm)

13752. Biding of KLMA_50381-SRPC-SRC to the translocator SEC61C SRCPC and SRC dissociation
   2 H2O + 2 GTP + KLMA 50381 translocate 2 -> H+ + 2 phosphate + 2 GDP + KLMA 50381 translocate 3  (cytoplasm)

13753. Biding of KLMA_50381-SRPC-SRC to the translocator SEC61C alternative SRCPC and SRC dissociation
   2 H2O + 2 GTP + KLMA 50381 translocate 2 -> H+ + 2 phosphate + 2 GDP + KLMA 50381 translocate 3  (cytoplasm)

13754. KLMA_50384 folding into c
   KLMA 50384 peptide -> KLMA 50384 folding  (cytoplasm)

13755. KLMA_50384 Misfolding
   KLMA 50384 folding -> KLMA 50384 misfolding  (cytoplasm)

13756. KLMA_50384 Misfolding
   KLMA 50384 misfolding -> KLMA 50384 subunit  (cytoplasm)

13757. r_KLMA_50384_subunit_degradation
   561 ATP + 561 H2O + KLMA 50384 subunit -> 561 H+ + 561 ADP + 561 phosphate + 29 L-glycine + 26 L-serine + 36 L-glutamate + 10 L-glutamine + 31 L-aspartate + 35 L-alanine + 20 L-asparagine + 12 L-arginine + 17 L-threonine + 4 L-cysteine + 2 L-tryptophan + 9 L-methionine + 35 L-leucine + 27 L-valine + 27 L-isoleucine + 34 L-lysine + 26 L-proline + 13 L-histidine + 29 L-phenylalanine + 11 L-tyrosine  (cytoplasm)

13758. KLMA_50389 folding into c
   KLMA 50389 peptide -> KLMA 50389 folding  (cytoplasm)

13759. KLMA_50389 Misfolding
   KLMA 50389 folding -> KLMA 50389 misfolding  (cytoplasm)

13760. KLMA_50389 Misfolding
   KLMA 50389 misfolding -> KLMA 50389 subunit  (cytoplasm)

13761. r_KLMA_50389_subunit_degradation
   1206 ATP + 1206 H2O + KLMA 50389 subunit -> 1206 H+ + 1206 ADP + 1206 phosphate + 50 L-glycine + 78 L-serine + 71 L-glutamate + 28 L-glutamine + 56 L-aspartate + 40 L-alanine + 53 L-asparagine + 44 L-arginine + 44 L-threonine + 8 L-cysteine + 13 L-tryptophan + 16 L-methionine + 84 L-leucine + 65 L-valine + 61 L-isoleucine + 74 L-lysine + 30 L-proline + 25 L-histidine + 51 L-phenylalanine + 38 L-tyrosine  (cytoplasm)

13762. KLMA_50390 signal peptide recognition
   KLMA 50390 peptide -> KLMA 50390 translocate 1  (cytoplasm)

13763. KLMA_50390 signal peptide recognition
   KLMA 50390 translocate 1 -> KLMA 50390 translocate 2  (cytoplasm)

13764. Biding of KLMA_50390-SRPC-SRC to the translocator SEC61C SRCPC and SRC dissociation
   2 H2O + 2 GTP + KLMA 50390 translocate 2 -> H+ + 2 phosphate + 2 GDP + KLMA 50390 translocate 3  (cytoplasm)

13765. Biding of KLMA_50390-SRPC-SRC to the translocator SEC61C alternative SRCPC and SRC dissociation
   2 H2O + 2 GTP + KLMA 50390 translocate 2 -> H+ + 2 phosphate + 2 GDP + KLMA 50390 translocate 3  (cytoplasm)

13766. KLMA_50396_Post_translation_PSTA_sec_RAC_complex
   KLMA 50396 peptide -> KLMA 50396 translocate 1  (cytoplasm)

13767. KLMA_50396_Post_translation_PSTA_sec_Ssa1_Ydj1_Snl1_complex
   ATP + H2O + KLMA 50396 translocate 1 -> H+ + ADP + phosphate + KLMA 50396 translocate 2  (cytoplasm)

13768. KLMA_50396_Post_translation_PSTA_sec_SEC61SEC63C_complex
   KLMA 50396 translocate 2 -> KLMA 50396 translocate 3  (cytoplasm)

13769. KLMA_50402 folding into c
   KLMA 50402 peptide -> KLMA 50402 folding  (cytoplasm)

13770. KLMA_50402 Misfolding
   KLMA 50402 folding -> KLMA 50402 misfolding  (cytoplasm)

13771. KLMA_50402 Misfolding
   KLMA 50402 misfolding -> KLMA 50402 subunit  (cytoplasm)

13772. r_KLMA_50402_subunit_degradation
   752 ATP + 752 H2O + KLMA 50402 subunit -> 752 H+ + 752 ADP + 752 phosphate + 31 L-glycine + 52 L-serine + 48 L-glutamate + 19 L-glutamine + 36 L-aspartate + 39 L-alanine + 22 L-asparagine + 23 L-arginine + 30 L-threonine + 13 L-cysteine + 8 L-tryptophan + 10 L-methionine + 44 L-leucine + 47 L-valine + 30 L-isoleucine + 43 L-lysine + 31 L-proline + 10 L-histidine + 28 L-phenylalanine + 16 L-tyrosine  (cytoplasm)

13773. KLMA_50412 signal peptide recognition
   KLMA 50412 peptide -> KLMA 50412 translocate 1  (cytoplasm)

13774. KLMA_50412 signal peptide recognition
   KLMA 50412 translocate 1 -> KLMA 50412 translocate 2  (cytoplasm)

13775. Biding of KLMA_50412-SRPC-SRC to the translocator SEC61C SRCPC and SRC dissociation
   2 H2O + 2 GTP + KLMA 50412 translocate 2 -> H+ + 2 phosphate + 2 GDP + KLMA 50412 translocate 3  (cytoplasm)

13776. Biding of KLMA_50412-SRPC-SRC to the translocator SEC61C alternative SRCPC and SRC dissociation
   2 H2O + 2 GTP + KLMA 50412 translocate 2 -> H+ + 2 phosphate + 2 GDP + KLMA 50412 translocate 3  (cytoplasm)

13777. KLMA_50419 folding into c
   KLMA 50419 peptide -> KLMA 50419 folding  (cytoplasm)

13778. KLMA_50419 Misfolding
   KLMA 50419 folding -> KLMA 50419 misfolding  (cytoplasm)

13779. KLMA_50419 Misfolding
   KLMA 50419 misfolding -> KLMA 50419 subunit  (cytoplasm)

13780. r_KLMA_50419_subunit_degradation
   713 ATP + 713 H2O + KLMA 50419 subunit -> 713 H+ + 713 ADP + 713 phosphate + 39 L-glycine + 31 L-serine + 40 L-glutamate + 25 L-glutamine + 27 L-aspartate + 34 L-alanine + 30 L-asparagine + 23 L-arginine + 33 L-threonine + 8 L-cysteine + 6 L-tryptophan + 11 L-methionine + 34 L-leucine + 29 L-valine + 27 L-isoleucine + 33 L-lysine + 38 L-proline + 21 L-histidine + 31 L-phenylalanine + 30 L-tyrosine  (cytoplasm)

13781. KLMA_50431 folding into c
   KLMA 50431 peptide -> KLMA 50431 folding  (cytoplasm)

13782. KLMA_50431 Misfolding
   KLMA 50431 folding -> KLMA 50431 misfolding  (cytoplasm)

13783. KLMA_50431 Misfolding
   KLMA 50431 misfolding -> KLMA 50431 subunit  (cytoplasm)

13784. r_KLMA_50431_subunit_degradation
   1431 ATP + 1431 H2O + KLMA 50431 subunit -> 1431 H+ + 1431 ADP + 1431 phosphate + 60 L-glycine + 66 L-serine + 99 L-glutamate + 41 L-glutamine + 63 L-aspartate + 87 L-alanine + 48 L-asparagine + 38 L-arginine + 56 L-threonine + 13 L-cysteine + 23 L-tryptophan + 16 L-methionine + 93 L-leucine + 74 L-valine + 65 L-isoleucine + 110 L-lysine + 48 L-proline + 22 L-histidine + 46 L-phenylalanine + 34 L-tyrosine  (cytoplasm)

13785. KLMA_50433_Post_translation_PSTA_sec_RAC_complex
   KLMA 50433 peptide -> KLMA 50433 translocate 1  (cytoplasm)

13786. KLMA_50433_Post_translation_PSTA_sec_Ssa1_Ydj1_Snl1_complex
   ATP + H2O + KLMA 50433 translocate 1 -> H+ + ADP + phosphate + KLMA 50433 translocate 2  (cytoplasm)

13787. KLMA_50433_Post_translation_PSTA_sec_SEC61SEC63C_complex
   KLMA 50433 translocate 2 -> KLMA 50433 translocate 3  (cytoplasm)

13788. KLMA_50434 signal peptide recognition
   KLMA 50434 peptide -> KLMA 50434 translocate 1  (cytoplasm)

13789. KLMA_50434 signal peptide recognition
   KLMA 50434 translocate 1 -> KLMA 50434 translocate 2  (cytoplasm)

13790. Biding of KLMA_50434-SRPC-SRC to the translocator SEC61C SRCPC and SRC dissociation
   2 H2O + 2 GTP + KLMA 50434 translocate 2 -> H+ + 2 phosphate + 2 GDP + KLMA 50434 translocate 3  (cytoplasm)

13791. Biding of KLMA_50434-SRPC-SRC to the translocator SEC61C alternative SRCPC and SRC dissociation
   2 H2O + 2 GTP + KLMA 50434 translocate 2 -> H+ + 2 phosphate + 2 GDP + KLMA 50434 translocate 3  (cytoplasm)

13792. KLMA_50447 signal peptide recognition
   KLMA 50447 peptide -> KLMA 50447 translocate 1  (cytoplasm)

13793. KLMA_50447 signal peptide recognition
   KLMA 50447 translocate 1 -> KLMA 50447 translocate 2  (cytoplasm)

13794. Biding of KLMA_50447-SRPC-SRC to the translocator SEC61C SRCPC and SRC dissociation
   2 H2O + 2 GTP + KLMA 50447 translocate 2 -> H+ + 2 phosphate + 2 GDP + KLMA 50447 translocate 3  (cytoplasm)

13795. Biding of KLMA_50447-SRPC-SRC to the translocator SEC61C alternative SRCPC and SRC dissociation
   2 H2O + 2 GTP + KLMA 50447 translocate 2 -> H+ + 2 phosphate + 2 GDP + KLMA 50447 translocate 3  (cytoplasm)

13796. KLMA_50452 folding into c
   KLMA 50452 peptide -> KLMA 50452 folding  (cytoplasm)

13797. KLMA_50452 Misfolding
   KLMA 50452 folding -> KLMA 50452 misfolding  (cytoplasm)

13798. KLMA_50452 Misfolding
   KLMA 50452 misfolding -> KLMA 50452 subunit  (cytoplasm)

13799. r_KLMA_50452_subunit_degradation
   535 ATP + 535 H2O + KLMA 50452 subunit -> 535 H+ + 535 ADP + 535 phosphate + 24 L-glycine + 37 L-serine + 18 L-glutamate + 15 L-glutamine + 31 L-aspartate + 27 L-alanine + 17 L-asparagine + 17 L-arginine + 27 L-threonine + 5 L-cysteine + L-tryptophan + 6 L-methionine + 43 L-leucine + 28 L-valine + 33 L-isoleucine + 27 L-lysine + 19 L-proline + 7 L-histidine + 18 L-phenylalanine + 13 L-tyrosine  (cytoplasm)

13800. KLMA_50459 folding into c
   KLMA 50459 peptide -> KLMA 50459 folding  (cytoplasm)

13801. KLMA_50459 Misfolding
   KLMA 50459 folding -> KLMA 50459 misfolding  (cytoplasm)

13802. KLMA_50459 Misfolding
   KLMA 50459 misfolding -> KLMA 50459 subunit  (cytoplasm)

13803. r_KLMA_50459_subunit_degradation
   192 ATP + 192 H2O + KLMA 50459 subunit -> 192 H+ + 192 ADP + 192 phosphate + 18 L-glycine + 10 L-serine + 7 L-glutamate + 8 L-glutamine + 10 L-aspartate + 14 L-alanine + 4 L-asparagine + 9 L-arginine + 11 L-threonine + L-cysteine + 2 L-methionine + 8 L-leucine + 14 L-valine + 11 L-isoleucine + 7 L-lysine + 5 L-proline + 2 L-histidine + 4 L-phenylalanine + 4 L-tyrosine  (cytoplasm)

13804. KLMA_50467 folding into c
   KLMA 50467 peptide -> KLMA 50467 folding  (cytoplasm)

13805. KLMA_50467 Misfolding
   KLMA 50467 folding -> KLMA 50467 misfolding  (cytoplasm)

13806. KLMA_50467 Misfolding
   KLMA 50467 misfolding -> KLMA 50467 subunit  (cytoplasm)

13807. r_KLMA_50467_subunit_degradation
   308 ATP + 308 H2O + KLMA 50467 subunit -> 308 H+ + 308 ADP + 308 phosphate + 21 L-glycine + 19 L-serine + 17 L-glutamate + 8 L-glutamine + 16 L-aspartate + 12 L-alanine + 8 L-asparagine + 6 L-arginine + 17 L-threonine + 3 L-cysteine + L-tryptophan + 4 L-methionine + 13 L-leucine + 27 L-valine + 23 L-isoleucine + 17 L-lysine + 5 L-proline + 7 L-histidine + 9 L-phenylalanine + 5 L-tyrosine  (cytoplasm)

13808. KLMA_50471 folding into c
   KLMA 50471 peptide -> KLMA 50471 folding  (cytoplasm)

13809. KLMA_50471 Misfolding
   KLMA 50471 folding -> KLMA 50471 misfolding  (cytoplasm)

13810. KLMA_50471 Misfolding
   KLMA 50471 misfolding -> KLMA 50471 subunit  (cytoplasm)

13811. r_KLMA_50471_subunit_degradation
   1341 ATP + 1341 H2O + KLMA 50471 subunit -> 1341 H+ + 1341 ADP + 1341 phosphate + 54 L-glycine + 86 L-serine + 82 L-glutamate + 36 L-glutamine + 60 L-aspartate + 73 L-alanine + 60 L-asparagine + 39 L-arginine + 55 L-threonine + 3 L-cysteine + 9 L-tryptophan + 7 L-methionine + 103 L-leucine + 80 L-valine + 66 L-isoleucine + 69 L-lysine + 46 L-proline + 9 L-histidine + 54 L-phenylalanine + 42 L-tyrosine  (cytoplasm)

13812. KLMA_50477 folding into c
   KLMA 50477 peptide -> KLMA 50477 folding  (cytoplasm)

13813. KLMA_50477 Misfolding
   KLMA 50477 folding -> KLMA 50477 misfolding  (cytoplasm)

13814. KLMA_50477 Misfolding
   KLMA 50477 misfolding -> KLMA 50477 subunit  (cytoplasm)

13815. r_KLMA_50477_subunit_degradation
   336 ATP + 336 H2O + KLMA 50477 subunit -> 336 H+ + 336 ADP + 336 phosphate + 18 L-glycine + 15 L-serine + 12 L-glutamate + 12 L-glutamine + 21 L-aspartate + 13 L-alanine + 14 L-asparagine + 6 L-arginine + 14 L-threonine + 10 L-cysteine + 6 L-tryptophan + 3 L-methionine + 29 L-leucine + 27 L-valine + 10 L-isoleucine + 21 L-lysine + 5 L-proline + 6 L-histidine + 9 L-phenylalanine + 9 L-tyrosine  (cytoplasm)

13816. KLMA_50482 signal peptide recognition
   KLMA 50482 peptide -> KLMA 50482 translocate 1  (cytoplasm)

13817. KLMA_50482 signal peptide recognition
   KLMA 50482 translocate 1 -> KLMA 50482 translocate 2  (cytoplasm)

13818. Biding of KLMA_50482-SRPC-SRC to the translocator SEC61C SRCPC and SRC dissociation
   2 H2O + 2 GTP + KLMA 50482 translocate 2 -> H+ + 2 phosphate + 2 GDP + KLMA 50482 translocate 3  (cytoplasm)

13819. Biding of KLMA_50482-SRPC-SRC to the translocator SEC61C alternative SRCPC and SRC dissociation
   2 H2O + 2 GTP + KLMA 50482 translocate 2 -> H+ + 2 phosphate + 2 GDP + KLMA 50482 translocate 3  (cytoplasm)

13820. KLMA_50488 folding into c
   KLMA 50488 peptide -> KLMA 50488 folding  (cytoplasm)

13821. KLMA_50488 Misfolding
   KLMA 50488 folding -> KLMA 50488 misfolding  (cytoplasm)

13822. KLMA_50488 Misfolding
   KLMA 50488 misfolding -> KLMA 50488 subunit  (cytoplasm)

13823. r_KLMA_50488_subunit_degradation
   689 ATP + 689 H2O + KLMA 50488 subunit -> 689 H+ + 689 ADP + 689 phosphate + 32 L-glycine + 38 L-serine + 32 L-glutamate + 14 L-glutamine + 37 L-aspartate + 43 L-alanine + 38 L-asparagine + 21 L-arginine + 23 L-threonine + 5 L-cysteine + 4 L-tryptophan + 12 L-methionine + 48 L-leucine + 41 L-valine + 33 L-isoleucine + 36 L-lysine + 22 L-proline + 6 L-histidine + 24 L-phenylalanine + 22 L-tyrosine  (cytoplasm)

13824. KLMA_50492 folding into c
   KLMA 50492 peptide -> KLMA 50492 folding  (cytoplasm)

13825. KLMA_50492 Misfolding
   KLMA 50492 folding -> KLMA 50492 misfolding  (cytoplasm)

13826. KLMA_50492 Misfolding
   KLMA 50492 misfolding -> KLMA 50492 subunit  (cytoplasm)

13827. r_KLMA_50492_subunit_degradation
   700 ATP + 700 H2O + KLMA 50492 subunit -> 700 H+ + 700 ADP + 700 phosphate + 24 L-glycine + 55 L-serine + 41 L-glutamate + 23 L-glutamine + 37 L-aspartate + 21 L-alanine + 26 L-asparagine + 26 L-arginine + 22 L-threonine + 3 L-cysteine + 11 L-tryptophan + 10 L-methionine + 56 L-leucine + 35 L-valine + 34 L-isoleucine + 34 L-lysine + 28 L-proline + 14 L-histidine + 18 L-phenylalanine + 22 L-tyrosine  (cytoplasm)

13828. KLMA_50503 folding into c
   KLMA 50503 peptide -> KLMA 50503 folding  (cytoplasm)

13829. KLMA_50503 Misfolding
   KLMA 50503 folding -> KLMA 50503 misfolding  (cytoplasm)

13830. KLMA_50503 Misfolding
   KLMA 50503 misfolding -> KLMA 50503 subunit  (cytoplasm)

13831. r_KLMA_50503_subunit_degradation
   473 ATP + 473 H2O + KLMA 50503 subunit -> 473 H+ + 473 ADP + 473 phosphate + 29 L-glycine + 26 L-serine + 24 L-glutamate + 9 L-glutamine + 23 L-aspartate + 29 L-alanine + 15 L-asparagine + 12 L-arginine + 14 L-threonine + 9 L-cysteine + 2 L-tryptophan + 5 L-methionine + 33 L-leucine + 32 L-valine + 28 L-isoleucine + 31 L-lysine + 21 L-proline + 6 L-histidine + 11 L-phenylalanine + 6 L-tyrosine  (cytoplasm)

13832. KLMA_50506 signal peptide recognition
   KLMA 50506 peptide -> KLMA 50506 translocate 1  (cytoplasm)

13833. KLMA_50506 signal peptide recognition
   KLMA 50506 translocate 1 -> KLMA 50506 translocate 2  (cytoplasm)

13834. Biding of KLMA_50506-SRPC-SRC to the translocator SEC61C SRCPC and SRC dissociation
   2 H2O + 2 GTP + KLMA 50506 translocate 2 -> H+ + 2 phosphate + 2 GDP + KLMA 50506 translocate 3  (cytoplasm)

13835. Biding of KLMA_50506-SRPC-SRC to the translocator SEC61C alternative SRCPC and SRC dissociation
   2 H2O + 2 GTP + KLMA 50506 translocate 2 -> H+ + 2 phosphate + 2 GDP + KLMA 50506 translocate 3  (cytoplasm)

13836. KLMA_50507_Post_translation_PSTA_sec_RAC_complex
   KLMA 50507 peptide -> KLMA 50507 translocate 1  (cytoplasm)

13837. KLMA_50507_Post_translation_PSTA_sec_Ssa1_Ydj1_Snl1_complex
   ATP + H2O + KLMA 50507 translocate 1 -> H+ + ADP + phosphate + KLMA 50507 translocate 2  (cytoplasm)

13838. KLMA_50507_Post_translation_PSTA_sec_SEC61SEC63C_complex
   KLMA 50507 translocate 2 -> KLMA 50507 translocate 3  (cytoplasm)

13839. KLMA_50519 folding into c
   KLMA 50519 peptide -> KLMA 50519 folding  (cytoplasm)

13840. KLMA_50519 Misfolding
   KLMA 50519 folding -> KLMA 50519 misfolding  (cytoplasm)

13841. KLMA_50519 Misfolding
   KLMA 50519 misfolding -> KLMA 50519 subunit  (cytoplasm)

13842. r_KLMA_50519_subunit_degradation
   382 ATP + 382 H2O + KLMA 50519 subunit -> 382 H+ + 382 ADP + 382 phosphate + 15 L-glycine + 19 L-serine + 20 L-glutamate + 9 L-glutamine + 16 L-aspartate + 19 L-alanine + 16 L-asparagine + 9 L-arginine + 15 L-threonine + 7 L-cysteine + 3 L-tryptophan + 6 L-methionine + 26 L-leucine + 26 L-valine + 17 L-isoleucine + 21 L-lysine + 16 L-proline + 6 L-histidine + 14 L-phenylalanine + 15 L-tyrosine  (cytoplasm)

13843. KLMA_50533 folding into c
   KLMA 50533 peptide -> KLMA 50533 folding  (cytoplasm)

13844. KLMA_50533 Misfolding
   KLMA 50533 folding -> KLMA 50533 misfolding  (cytoplasm)

13845. KLMA_50533 Misfolding
   KLMA 50533 misfolding -> KLMA 50533 subunit  (cytoplasm)

13846. r_KLMA_50533_subunit_degradation
   889 ATP + 889 H2O + KLMA 50533 subunit -> 889 H+ + 889 ADP + 889 phosphate + 62 L-glycine + 46 L-serine + 44 L-glutamate + 17 L-glutamine + 38 L-aspartate + 57 L-alanine + 17 L-asparagine + 31 L-arginine + 37 L-threonine + 8 L-cysteine + 13 L-tryptophan + 9 L-methionine + 51 L-leucine + 66 L-valine + 38 L-isoleucine + 37 L-lysine + 39 L-proline + 23 L-histidine + 24 L-phenylalanine + 28 L-tyrosine  (cytoplasm)

13847. KLMA_50536 folding into c
   KLMA 50536 peptide -> KLMA 50536 folding  (cytoplasm)

13848. KLMA_50536 Misfolding
   KLMA 50536 folding -> KLMA 50536 misfolding  (cytoplasm)

13849. KLMA_50536 Misfolding
   KLMA 50536 misfolding -> KLMA 50536 subunit  (cytoplasm)

13850. r_KLMA_50536_subunit_degradation
   457 ATP + 457 H2O + KLMA 50536 subunit -> 457 H+ + 457 ADP + 457 phosphate + 14 L-glycine + 30 L-serine + 31 L-glutamate + 10 L-glutamine + 31 L-aspartate + 10 L-alanine + 22 L-asparagine + 17 L-arginine + 21 L-threonine + 4 L-cysteine + 3 L-tryptophan + 9 L-methionine + 40 L-leucine + 13 L-valine + 22 L-isoleucine + 25 L-lysine + 14 L-proline + 6 L-histidine + 16 L-phenylalanine + 15 L-tyrosine  (cytoplasm)

13851. KLMA_50550_Post_translation_PSTA_sec_RAC_complex
   KLMA 50550 peptide -> KLMA 50550 translocate 1  (cytoplasm)

13852. KLMA_50550_Post_translation_PSTA_sec_Ssa1_Ydj1_Snl1_complex
   ATP + H2O + KLMA 50550 translocate 1 -> H+ + ADP + phosphate + KLMA 50550 translocate 2  (cytoplasm)

13853. KLMA_50550_Post_translation_PSTA_sec_SEC61SEC63C_complex
   KLMA 50550 translocate 2 -> KLMA 50550 translocate 3  (cytoplasm)

13854. KLMA_50565 folding into c
   KLMA 50565 peptide -> KLMA 50565 folding  (cytoplasm)

13855. KLMA_50565 Misfolding
   KLMA 50565 folding -> KLMA 50565 misfolding  (cytoplasm)

13856. KLMA_50565 Misfolding
   KLMA 50565 misfolding -> KLMA 50565 subunit  (cytoplasm)

13857. r_KLMA_50565_subunit_degradation
   192 ATP + 192 H2O + KLMA 50565 subunit -> 192 H+ + 192 ADP + 192 phosphate + 12 L-glycine + 12 L-serine + 8 L-glutamate + 6 L-glutamine + 8 L-aspartate + 10 L-alanine + 8 L-asparagine + 4 L-arginine + 11 L-threonine + 7 L-cysteine + L-tryptophan + 5 L-methionine + 7 L-leucine + 9 L-valine + 15 L-isoleucine + 8 L-lysine + 7 L-proline + 2 L-histidine + 5 L-phenylalanine + 4 L-tyrosine  (cytoplasm)

13858. KLMA_50573 signal peptide recognition
   KLMA 50573 peptide -> KLMA 50573 translocate 1  (cytoplasm)

13859. KLMA_50573 signal peptide recognition
   KLMA 50573 translocate 1 -> KLMA 50573 translocate 2  (cytoplasm)

13860. Biding of KLMA_50573-SRPC-SRC to the translocator SEC61C SRCPC and SRC dissociation
   2 H2O + 2 GTP + KLMA 50573 translocate 2 -> H+ + 2 phosphate + 2 GDP + KLMA 50573 translocate 3  (cytoplasm)

13861. Biding of KLMA_50573-SRPC-SRC to the translocator SEC61C alternative SRCPC and SRC dissociation
   2 H2O + 2 GTP + KLMA 50573 translocate 2 -> H+ + 2 phosphate + 2 GDP + KLMA 50573 translocate 3  (cytoplasm)

13862. KLMA_50575 folding into c
   KLMA 50575 peptide -> KLMA 50575 folding  (cytoplasm)

13863. KLMA_50575 Misfolding
   KLMA 50575 folding -> KLMA 50575 misfolding  (cytoplasm)

13864. KLMA_50575 Misfolding
   KLMA 50575 misfolding -> KLMA 50575 subunit  (cytoplasm)

13865. r_KLMA_50575_subunit_degradation
   1125 ATP + 1125 H2O + KLMA 50575 subunit -> 1125 H+ + 1125 ADP + 1125 phosphate + 34 L-glycine + 79 L-serine + 60 L-glutamate + 30 L-glutamine + 57 L-aspartate + 35 L-alanine + 45 L-asparagine + 33 L-arginine + 50 L-threonine + 9 L-cysteine + 9 L-tryptophan + 17 L-methionine + 101 L-leucine + 43 L-valine + 70 L-isoleucine + 68 L-lysine + 36 L-proline + 18 L-histidine + 44 L-phenylalanine + 29 L-tyrosine  (cytoplasm)

13866. KLMA_50578_Post_translation_PSTA_sec_RAC_complex
   KLMA 50578 peptide -> KLMA 50578 translocate 1  (cytoplasm)

13867. KLMA_50578_Post_translation_PSTA_sec_Ssa1_Ydj1_Snl1_complex
   ATP + H2O + KLMA 50578 translocate 1 -> H+ + ADP + phosphate + KLMA 50578 translocate 2  (cytoplasm)

13868. KLMA_50578_Post_translation_PSTA_sec_SEC61SEC63C_complex
   KLMA 50578 translocate 2 -> KLMA 50578 translocate 3  (cytoplasm)

13869. KLMA_50592 folding into c
   KLMA 50592 peptide -> KLMA 50592 folding  (cytoplasm)

13870. KLMA_50592 Misfolding
   KLMA 50592 folding -> KLMA 50592 misfolding  (cytoplasm)

13871. KLMA_50592 Misfolding
   KLMA 50592 misfolding -> KLMA 50592 subunit  (cytoplasm)